# Cardiolipin Biosynthesis CL(i-13:0/i-22:0/i-19:0/i-14:0) (SMP0060420, PW061370)

Organism: Homo sapiens
Category: Disease

## Summary
Cardiolipin (CL) is an important component of the inner mitochondrial membrane where it constitutes about 20% of the total lipid composition. It is essential for the optimal function of numerous enzymes that are involved in mitochondrial energy metabolism. (Wikipedia) Cardiolipin biosynthesis occurs mainly in the mitochondria, but there also exists an alternative synthesis route for CDP-diacylglycerol that takes place in the endoplasmic reticulum. This second route may supplement this pathway. All membrane-localized enzymes are coloured dark green in the image. First, dihydroxyacetone phosphate (or glycerone phosphate) from glycolysis is used by the cytosolic enzyme glycerol-3-phosphate dehydrogenase [NAD(+)] to synthesize sn-glycerol 3-phosphate. Second, the mitochondrial outer membrane enzyme glycerol-3-phosphate acyltransferase esterifies an acyl-group to the sn-1 position of sn-glycerol 3-phosphate to form 1-acyl-sn-glycerol 3-phosphate (lysophosphatidic acid or LPA). Third, the enzyme 1-acyl-sn-glycerol-3-phosphate acyltransferase converts LPA into phosphatidic acid (PA or 1,2-diacyl-sn-glycerol 3-phosphate) by esterifying an acyl-group to the sn-2 position of the glycerol backbone. PA is then transferred to the inner mitochondrial membrane to continue cardiolipin synthesis. Fourth, magnesium-dependent phosphatidate cytidylyltransferase catalyzes the conversion of PA into CDP-diacylglycerol. Fifth, CDP-diacylglycerol--glycerol-3-phosphate 3-phosphatidyltransferase synthesizes phosphatidylglycerophosphate (PGP). Sixth, phosphatidylglycerophosphatase and protein-tyrosine phosphatase dephosphorylates PGP to form phosphatidylglycerol (PG). Last, cardiolipin synthase catalyzes the synthesis of cardiolipin by transferring a phosphatidyl group from a second CDP-diacylglycerol to PG. It requires a divalent metal cation cofactor. Newly synthesized cardiolipins undergo remodeling, a process carried out by the enzyme tafazzin. A mutated tafazzin gene disrupts this post-synthetic remodeling and causes Barth syndrome (BTHS), an X-linked human disease (PMID: 16973164). BTHS patients seem to lack acyl specificity and consequently, many potential cardiolipin species can exist (PMID: 16226238).

## Reactions
1. NADH + Dihydroxyacetone phosphate + Hydrogen Ion => NAD + Glycerol 3-phosphate; enzyme: Glycerol-3-phosphate dehydrogenase [NAD(+)], cytoplasmic (GPD1)
2. Isotridecanoyl-CoA + Glycerol 3-phosphate => Coenzyme A + LPA(i-13:0/0:0); enzyme: Glycerol-3-phosphate acyltransferase 1, mitochondrial (GPAM)
3. LPA(i-13:0/0:0) + Isodocosanoyl-CoA => Coenzyme A + PA(i-13:0/i-22:0); enzyme: 1-acyl-sn-glycerol-3-phosphate acyltransferase epsilon (AGPAT5)
4. Cytidine triphosphate + PA(i-13:0/i-22:0) => CDP-DG(i-13:0/i-22:0) + Pyrophosphate; enzyme: Phosphatidate cytidylyltransferase 2 (CDS2); EC 2.7.7.41
5. CDP-DG(i-13:0/i-22:0) + Glycerol 3-phosphate => Cytidine monophosphate + PGP(i-13:0/i-22:0); enzyme: CDP-diacylglycerol--glycerol-3-phosphate 3-phosphatidyltransferase, mitochondrial (PGS1); EC 2.7.8.5
6. Water + PGP(i-13:0/i-22:0) => PG(i-13:0/i-22:0) + Phosphate; enzyme: Phosphatidylglycerophosphatase and protein-tyrosine phosphatase 1 (PTPMT1)
7. CDP-DG(i-19:0/i-14:0) + PG(i-13:0/i-22:0) => Cytidine monophosphate + CL(i-13:0/i-22:0/i-19:0/i-14:0); enzyme: Cardiolipin synthase (CRLS1)

## Linked pathways
Glycolysis via Dihydroxyacetone phosphate

## Proteins
Phosphatidate cytidylyltransferase 2 (CDS2, O95674); Cardiolipin synthase (CRLS1, Q9UJA2); CDP-diacylglycerol--glycerol-3-phosphate 3-phosphatidyltransferase, mitochondrial (PGS1, Q32NB8); Glycerol-3-phosphate acyltransferase 1, mitochondrial (GPAM, Q9HCL2); Glycerol-3-phosphate dehydrogenase [NAD(+)], cytoplasmic (GPD1, P21695); Phosphatidylglycerophosphatase and protein-tyrosine phosphatase 1 (PTPMT1, Q8WUK0); 1-acyl-sn-glycerol-3-phosphate acyltransferase epsilon (AGPAT5, Q9NUQ2)

## Metabolites
CDP-DG(i-13:0/i-22:0); CDP-DG(i-19:0/i-14:0); CL(i-13:0/i-22:0/i-19:0/i-14:0); Coenzyme A; Cytidine monophosphate; Cytidine triphosphate; Dihydroxyacetone phosphate; Glycerol 3-phosphate; Hydrogen Ion; Isodocosanoyl-CoA; Isotridecanoyl-CoA; LPA(i-13:0/0:0); NAD; NADH; PA(i-13:0/i-22:0); PG(i-13:0/i-22:0); PGP(i-13:0/i-22:0); Phosphate; Pyrophosphate; Water

## References
PMID 16678169, PMID 21173190, PMID 22409430, PMID 18238778, PMID 16460752, PMID 24549054, PMID 7772607, PMID 14702039, PMID 17974005